Organism: Homo sapiens
Category: Metabolic

Description:
A triglyceride (TG, triacylglycerol, TAG, or triacylglyceride) is an ester derived from glycerol and three fatty acids. Triglycerides are the main constituents of body fat in humans and other animals, as well as vegetable fat. They are also present in the blood to enable the bidirectional transference of adipose fat and blood glucose from the liver, and are a major component of human skin oils. (Wikipedia) De novo biosynthesis of triglycerides is also known as the phosphatidic acid pathway, and it is mainly associated with the liver and adipose tissue. All membrane-localized enzymes are coloured dark green in the image. First, dihydroxyacetone phosphate (or glycerone phosphate) from glycolysis is used by the cytosolic enzyme glycerol-3-phosphate dehydrogenase [NAD(+)] to synthesize sn-glycerol 3-phosphate. Second, the mitochondrial outer membrane enzyme glycerol-3-phosphate acyltransferase esterifies an acyl-group to the sn-1 position of sn-glycerol 3-phosphate to form 1-acyl-sn-glycerol 3-phosphate (lysophosphatidic acid or LPA). The next three steps are localized to the endoplasmic reticulum membrane. The enzyme 1-acyl-sn-glycerol-3-phosphate acyltransferase converts LPA into phosphatidic acid (1,2-diacyl-sn-glycerol 3-phosphate) by esterifying an acyl-group to the sn-2 position of the glycerol backbone. Next, magnesium-dependent phosphatidate phosphatase catalyzes the conversion of phosphatidic acid into diacylglycerol. Last, the enzyme diacylglycerol O-acyltransferase synthesizes triacylglycerol from diacylglycerol and a fatty acyl-CoA.

Steps:
1. NADH + Dihydroxyacetone phosphate + Hydrogen Ion => NAD + Glycerol 3-phosphate; enzyme: Glycerol-3-phosphate dehydrogenase [NAD(+)], cytoplasmic (GPD1)
2. Nervonoyl-CoA + Glycerol 3-phosphate => Coenzyme A + LPA(24:1(15Z)/0:0); enzyme: Glycerol-3-phosphate acyltransferase 1, mitochondrial (GPAM)
3. Myristoleoyl-CoA + LPA(24:1(15Z)/0:0) => Coenzyme A + PA(24:1(15Z)/14:1(9Z)); enzyme: 1-acyl-sn-glycerol-3-phosphate acyltransferase alpha (AGPAT1)
4. PA(24:1(15Z)/14:1(9Z)) + Water => DG(24:1(15Z)/14:1(9Z)/0:0) + Phosphate; enzyme: Phosphatidate phosphatase LPIN1 (LPIN1)
5. DG(24:1(15Z)/14:1(9Z)/0:0) + Adrenoyl-CoA => Coenzyme A + TG(24:1(15Z)/14:1(9Z)/22:4(7Z,10Z,13Z,16Z)); enzyme: Diacylglycerol O-acyltransferase 1 (DGAT1)

Linked pathways:
Glycolysis via Dihydroxyacetone phosphate

Proteins:
Glycerol-3-phosphate acyltransferase 1, mitochondrial (GPAM, Q9HCL2); Glycerol-3-phosphate dehydrogenase [NAD(+)], cytoplasmic (GPD1, P21695); 1-acyl-sn-glycerol-3-phosphate acyltransferase alpha (AGPAT1, Q99943); Diacylglycerol O-acyltransferase 1 (DGAT1, O75907); Phosphatidate phosphatase LPIN1 (LPIN1, Q14693)

Metabolites:
Adrenoyl-CoA; Coenzyme A; DG(24:1(15Z)/14:1(9Z)/0:0); Dihydroxyacetone phosphate; Glycerol 3-phosphate; Hydrogen Ion; LPA(24:1(15Z)/0:0); Myristoleoyl-CoA; NAD; NADH; Nervonoyl-CoA; PA(24:1(15Z)/14:1(9Z)); Phosphate; TG(24:1(15Z)/14:1(9Z)/22:4(7Z,10Z,13Z,16Z)); Water

References:
PMID 18238778, PMID 21873652, PMID 16214399, PMID 8944226, PMID 24549054, PMID 7772607, PMID 14702039, PMID 17974005

Pathway: De Novo Triacylglycerol Biosynthesis TG(24:1(15Z)/14:1(9Z)/22:4(7Z,10Z,13Z,16Z)) (SMP0023873, PW024748)